One subsystem of Path2Models BMID000000142165, a genome-scale metabolic model of Chlamydia trachomatis IU888: 8 reactions and 5 genes.
The model assigns no subsystems; reactions are grouped by the KEGG pathway of their KEGG reaction, so a group may be only a fragment of its pathway. Arrows are two-way because the pipeline did not curate directions.

1. citrate hydro-lyase (cis-aconitate-forming), EC 4.2.1.3, 4.2.1.4
   H2O + cis-aconitate(3-) <-> citrate  (intracellular)

2. acetyl-CoA:oxaloacetate C-acetyltransferase (thioester-hydrolysing), EC 2.3.3.1, 2.3.3.3, 4.1.3.7
   H2O + acetyl-CoA(4-) + oxaloacetate <-> H(+) + CoA + citrate  (intracellular)

3. 10-Formyltetrahydrofolate amidohydrolase, EC 3.5.1.10
   H2O + 10-formyltetrahydrofolate(2-) <-> H(+) + formate + (6S)-5,6,7,8-tetrahydrofolate  (intracellular)

4. 5,10-Methylenetetrahydrofolate:glycine hydroxymethyltransferase, EC 2.1.2.1
   (6R)-5,10-methylenetetrahydrofolate + H2O + glycine <-> L-serine + (6S)-5,6,7,8-tetrahydrofolate  (intracellular)
   Genes: BN442_4381 or MetaCyc_GJU4_458_MONOMER

5. L-Serine:glyoxylate aminotransferase, EC 2.6.1.45
   L-serine + glyoxylate <-> glycine + 3-hydroxypyruvate  (intracellular)
   Genes: BN442_4381

6. glycine synthase, EC 1.4.4.2, 1.8.1.4, 2.1.2.10
   glycine + (6S)-5,6,7,8-tetrahydrofolate + NAD(+) <-> NADH(2-) + CO(2) + NH4(+) + (6R)-5,10-methylenetetrahydrofolate  (intracellular)
   Genes: BN442_2821 or MetaCyc_GJU4_588_MONOMER

7. (S)-malate:NAD+ oxidoreductase, EC 1.1.1.299, 1.1.1.37, 1.1.1.38
   H(+) + NADH(2-) + oxaloacetate <-> NAD(+) + (S)-malate  (intracellular)
   Genes: BN442_3791

8. hydrogen-peroxide:hydrogen-peroxide oxidoreductase, EC 1.11.1.21, 1.11.1.6
   2 H2O + dioxygen <-> 2 hydrogen peroxide  (intracellular)

Genes: BN442_3791, BN442_4381, MetaCyc_GJU4_458_MONOMER, BN442_2821, MetaCyc_GJU4_588_MONOMER

Subsystem: Glyoxylate and dicarboxylate metabolism